Organism: Escherichia coli
Category: Metabolic

Description
Phospholipids are membrane components in E. coli. The major phospholipids of E. coli are phosphatidylethanolamine, phosphatidylglycerol and cardiolipin. All phospholipids contain sn-glycerol-3-phosphate esterified with fatty acids at the sn-1 and sn-2 positions. The reaction starts from a glycerone phosphate (dihydroxyacetone phosphate) produced in glycolysis. The glycerone phosphate is transformed to a sn-glycerol 3-phosphate (glycerol 3 phosphate) by NADPH driven glycerol-3-phosphate dehydrogenase. Sn-glycerol 3-phosphate is transformed to a 1-acyl-sn-glycerol 3-phosphate(1-oleyl-2-lyso-phosphatidate , 1-palmitoylglycerol 3-phosphate , 1-stearoyl-sn-glycerol 3-phosphate). This can be achieve by a sn-glycerol-3-phosphate 1-0-acyltransferase that interacts either with a long-chain acyl-CoA or with an acyl-[acp]. The 1-acyl-sn-glycerol 3-phosphate is transformed into a 1,2-diacyl-sn-glycerol 3-phosphate through a 1-acylglycerol-3-phosphate O-acyltransferase. This compound is then converted into a CPD-diacylglycerol through a CTP (phosphatidate cytididyltransferase. CPD-diacylglycerol can be transformed either to a L-1-phosphatidylserine or a L-1-phosphatidylglycerol-phosphate through a phosphatidylserine synthase or a phosphatidylglycerophosphate synthase respectively. The L-1-phosphatidylserine transforms into L-1-phosphatidylethanolamine through a phosphatidylserine decarboxylase, o the other hand L-1-phosphatidylglycerol-phosphate gets transformed into a L-1-phosphatidyl-glycerol through a phosphatidylglycerophosphatase. These 2 products combines produce a cardiolipin and a ethanolamine. The L-1 phosphatidyl-glycerol can also interact with cardiolipin synthase resulting in a glycerol and a cardiolipin.

Reactions among these elements
1. Dihydroxyacetone phosphate + Hydrogen Ion + NADPH => NADP + Glycerol 3-phosphate; catalyst: glycerol-3-phosphate dehydrogenase (aerobic) (gpsA)
2. CDP-DG(12:0/14:1(9Z)) + Glycerol 3-phosphate => PGP(12:0/14:1(9Z)) + Hydrogen Ion + Cytidine monophosphate; catalyst: CDP-diacylglycerol--glycerol-3-phosphate 3-phosphatidyltransferase
3. Lauroyl-CoA + Glycerol 3-phosphate => Coenzyme A + LysoPA(12:0/0:0); catalyst: Glycerol-3-phosphate acyltransferase, glycerol-3-phosphate acyltransferase (plsB)

Proteins
Glycerol-3-phosphate dehydrogenase [NAD(P)+] (gpsA, P0A6S7); Glycerol-3-phosphate acyltransferase (plsB, P0A7A7); 1-acyl-sn-glycerol-3-phosphate acyltransferase (plsC, P26647); Phosphatidate cytidylyltransferase (cdsA, P0ABG1); CDP-diacylglycerol--serine O-phosphatidyltransferase (pssA, P23830); Phosphatidylserine decarboxylase proenzyme (psd, P0A8K1); CDP-diacylglycerol--glycerol-3-phosphate 3-phosphatidyltransferase (pgsA, P0ABF8); Phosphatidylglycerophosphatase B (pgpB, P0A924); Phosphatidylglycerophosphatase A (pgpA, P18200); Cardiolipin synthase C (clsC, P75919)

Metabolites
CDP-DG(12:0/14:1(9Z)); Cytidine monophosphate; Cytidine triphosphate; DG(12:0/14:1(9Z)/0:0); Dihydroxyacetone phosphate; Ethanolamine; Glycerol 3-phosphate; L-Serine; Lauroyl-CoA; LysoPA(12:0/0:0); NADP; NADPH; PE(12:0/14:1(9Z)); PG(12:0/14:1(9Z)); PGP(12:0/14:1(9Z)); PS(12:0/14:1(9Z))

References
PMID 26443744

Pathway: Phospholipid Biosynthesis CL(12:0/14:1(9Z)/16:0/18:1(9Z)) (PW758132)